AGORA 1.03 Proteus penneri ATCC 35198: Peptide metabolism
Organism: Proteus penneri ATCC 35198
18 reactions and 13 genes.

1. Hydrolysis of L-alanyl-L-aspartate (ALAASP1c)
   L-alanyl-L-aspartate + H2O <-> L-alanine + L-aspartate(1-)  (cytosol)
   Genes: (g.1703.peg.2800 or g.1703.peg.2083 or g.1703.peg.3272) or g.1703.peg.1286 or (g.1703.peg.3651 or g.1703.peg.3758 or g.1703.peg.3071 or g.1703.peg.3405) or (g.1703.peg.357 or g.1703.peg.469) or (g.1703.peg.2545 or g.1703.peg.2847) or g.1703.peg.4235 or (g.1703.peg.2847 or g.1703.peg.2545)

2. Hydrolysis of L-alanyl-L-glutamine (ALAGLN1c)
   L-alanyl-L-glutamine + H2O <-> L-alanine + L-glutamine  (cytosol)
   Genes: (g.1703.peg.3272 or g.1703.peg.2800 or g.1703.peg.2083) or g.1703.peg.1286 or (g.1703.peg.3651 or g.1703.peg.3071 or g.1703.peg.3405 or g.1703.peg.3758) or (g.1703.peg.469 or g.1703.peg.357) or (g.1703.peg.2847 or g.1703.peg.2545) or g.1703.peg.4235 or (g.1703.peg.2545 or g.1703.peg.2847)

3. Hydrolysis of L-alanyl-L-glutamate (ALAGLU1c)
   L-alanyl-L-glutamate + H2O <-> L-alanine + L-glutamate(1-)  (cytosol)
   Genes: (g.1703.peg.2800 or g.1703.peg.2083 or g.1703.peg.3272) or g.1703.peg.1286 or (g.1703.peg.3651 or g.1703.peg.3405 or g.1703.peg.3071 or g.1703.peg.3758) or (g.1703.peg.469 or g.1703.peg.357) or (g.1703.peg.2847 or g.1703.peg.2545) or g.1703.peg.4235 or (g.1703.peg.2847 or g.1703.peg.2545)

4. Hydrolysis of L-alanylglycine (ALAGLY1c)
   L-alanylglycine + H2O <-> L-alanine + Glycine  (cytosol)
   Genes: (g.1703.peg.2083 or g.1703.peg.2800 or g.1703.peg.3272) or g.1703.peg.1286 or (g.1703.peg.3651 or g.1703.peg.3405 or g.1703.peg.3071 or g.1703.peg.3758) or (g.1703.peg.357 or g.1703.peg.469) or (g.1703.peg.2847 or g.1703.peg.2545) or g.1703.peg.4235 or (g.1703.peg.2847 or g.1703.peg.2545)

5. Hydrolysis of L-alanyl-L-histidine (ALAHIS1c)
   L-alanyl-L-histidine + H2O <-> L-alanine + L-histidine  (cytosol)
   Genes: (g.1703.peg.3272 or g.1703.peg.2800 or g.1703.peg.2083) or g.1703.peg.1286 or (g.1703.peg.3071 or g.1703.peg.3405 or g.1703.peg.3758 or g.1703.peg.3651) or (g.1703.peg.357 or g.1703.peg.469) or (g.1703.peg.2545 or g.1703.peg.2847) or g.1703.peg.4235 or (g.1703.peg.2847 or g.1703.peg.2545)

6. Hydrolysis of L-alanyl-L-leucine (ALALEU1c)
   L-alanyl-L-leucine + H2O <-> L-alanine + L-leucine  (cytosol)
   Genes: (g.1703.peg.2800 or g.1703.peg.2083 or g.1703.peg.3272) or g.1703.peg.1286 or (g.1703.peg.3758 or g.1703.peg.3405 or g.1703.peg.3071 or g.1703.peg.3651) or (g.1703.peg.357 or g.1703.peg.469) or (g.1703.peg.2545 or g.1703.peg.2847) or g.1703.peg.4235 or (g.1703.peg.2545 or g.1703.peg.2847)

7. Hydrolysis of L-alanyl-L-threonine (ALATHR1c)
   L-alanyl-L-threonine + H2O <-> L-alanine + L-threonine  (cytosol)
   Genes: (g.1703.peg.3272 or g.1703.peg.2083 or g.1703.peg.2800) or g.1703.peg.1286 or (g.1703.peg.3651 or g.1703.peg.3758 or g.1703.peg.3071 or g.1703.peg.3405) or (g.1703.peg.469 or g.1703.peg.357) or (g.1703.peg.2545 or g.1703.peg.2847) or g.1703.peg.4235 or (g.1703.peg.2545 or g.1703.peg.2847)

8. Hydrolysis of L-methionyl-L-alanine (METALA1c)
   H2O + L-methionyl-L-alanine <-> L-alanine + L-methionine  (cytosol)
   Genes: (g.1703.peg.3272 or g.1703.peg.2800 or g.1703.peg.2083) or g.1703.peg.1286 or (g.1703.peg.3651 or g.1703.peg.3405 or g.1703.peg.3071 or g.1703.peg.3758) or (g.1703.peg.357 or g.1703.peg.469) or (g.1703.peg.2545 or g.1703.peg.2847) or g.1703.peg.4235 or (g.1703.peg.2545 or g.1703.peg.2847)

9. Hydrolysis of Glycyl-L-methionine (GLYMET1c)
   Glycyl-L-methionine + H2O <-> Glycine + L-methionine  (cytosol)
   Genes: (g.1703.peg.2800 or g.1703.peg.2083 or g.1703.peg.3272) or g.1703.peg.1286 or (g.1703.peg.3651 or g.1703.peg.3071 or g.1703.peg.3405 or g.1703.peg.3758) or (g.1703.peg.357 or g.1703.peg.469) or (g.1703.peg.2545 or g.1703.peg.2847) or g.1703.peg.4235 or (g.1703.peg.2545 or g.1703.peg.2847)

10. Hydrolysis of Glycyl-L-asparagine (GLYASN1c)
   Glycyl-L-asparagine + H2O <-> L-asparagine + Glycine  (cytosol)
   Genes: (g.1703.peg.2800 or g.1703.peg.2083 or g.1703.peg.3272) or g.1703.peg.1286 or (g.1703.peg.3651 or g.1703.peg.3758 or g.1703.peg.3405 or g.1703.peg.3071) or (g.1703.peg.469 or g.1703.peg.357) or (g.1703.peg.2545 or g.1703.peg.2847) or g.1703.peg.4235 or (g.1703.peg.2545 or g.1703.peg.2847)

11. Hydrolysis of Glycyl-L-aspartate (GLYASP1c)
   Glycyl-L-aspartate + H2O <-> L-aspartate(1-) + Glycine  (cytosol)
   Genes: (g.1703.peg.3272 or g.1703.peg.2083 or g.1703.peg.2800) or g.1703.peg.1286 or (g.1703.peg.3071 or g.1703.peg.3405 or g.1703.peg.3758 or g.1703.peg.3651) or (g.1703.peg.357 or g.1703.peg.469) or (g.1703.peg.2847 or g.1703.peg.2545) or g.1703.peg.4235 or (g.1703.peg.2545 or g.1703.peg.2847)

12. Hydrolysis of Glycyl-L-glutamine (GLYGLN1c)
   Glycyl-L-glutamine + H2O <-> L-glutamine + Glycine  (cytosol)
   Genes: (g.1703.peg.2800 or g.1703.peg.2083 or g.1703.peg.3272) or g.1703.peg.1286 or (g.1703.peg.3071 or g.1703.peg.3405 or g.1703.peg.3758 or g.1703.peg.3651) or (g.1703.peg.357 or g.1703.peg.469) or (g.1703.peg.2847 or g.1703.peg.2545) or g.1703.peg.4235 or (g.1703.peg.2847 or g.1703.peg.2545)

13. Hydrolysis of Glycyl-L-glutamate (GLYGLU1c)
   Glycyl-L-glutamate + H2O <-> L-glutamate(1-) + Glycine  (cytosol)
   Genes: (g.1703.peg.3272 or g.1703.peg.2083 or g.1703.peg.2800) or g.1703.peg.1286 or (g.1703.peg.3651 or g.1703.peg.3405 or g.1703.peg.3071 or g.1703.peg.3758) or (g.1703.peg.469 or g.1703.peg.357) or (g.1703.peg.2847 or g.1703.peg.2545) or g.1703.peg.4235 or (g.1703.peg.2847 or g.1703.peg.2545)

14. Hydrolysis of Glycylleucine (GLYLEUHYDROc), EC 3.4.11.2
   Glycylleucine + H2O <-> Glycine + L-leucine  (cytosol)
   Genes: (g.1703.peg.2083 or g.1703.peg.2800 or g.1703.peg.3272) or g.1703.peg.1286 or (g.1703.peg.3651 or g.1703.peg.3071 or g.1703.peg.3405 or g.1703.peg.3758) or (g.1703.peg.469 or g.1703.peg.357) or (g.1703.peg.2847 or g.1703.peg.2545) or g.1703.peg.4235 or (g.1703.peg.2545 or g.1703.peg.2847)

15. Hydrolysis of Glycylphenylalanine (GLYPHEHYc), EC 3.4.11.2, 3.4.13
   Glycylphenylalanine + H2O <-> Glycine + L-phenylalanine  (cytosol)
   Genes: (g.1703.peg.3272 or g.1703.peg.2800 or g.1703.peg.2083) or g.1703.peg.1286 or (g.1703.peg.3405 or g.1703.peg.3071 or g.1703.peg.3758 or g.1703.peg.3651) or (g.1703.peg.357 or g.1703.peg.469) or (g.1703.peg.2847 or g.1703.peg.2545) or g.1703.peg.4235 or (g.1703.peg.2545 or g.1703.peg.2847)

16. Hydrolysis of Prolylglycine (GLYPROPRO1c), EC 3.4.13.18
   Glycylproline + H2O <-> Glycine + L-proline  (cytosol)
   Genes: (g.1703.peg.3272 or g.1703.peg.2083 or g.1703.peg.2800) or g.1703.peg.1286 or (g.1703.peg.3758 or g.1703.peg.3405 or g.1703.peg.3071 or g.1703.peg.3651) or (g.1703.peg.357 or g.1703.peg.469) or (g.1703.peg.2545 or g.1703.peg.2847) or g.1703.peg.4235 or (g.1703.peg.2545 or g.1703.peg.2847)

17. Hydrolysis of Glycyl-L-tyrosine (GLYTYR1c)
   Glycyl-L-tyrosine + H2O <-> Glycine + L-tyrosine  (cytosol)
   Genes: (g.1703.peg.2083 or g.1703.peg.2800 or g.1703.peg.3272) or g.1703.peg.1286 or (g.1703.peg.3758 or g.1703.peg.3071 or g.1703.peg.3405 or g.1703.peg.3651) or (g.1703.peg.469 or g.1703.peg.357) or (g.1703.peg.2847 or g.1703.peg.2545) or g.1703.peg.4235 or (g.1703.peg.2847 or g.1703.peg.2545)

18. Gly-Cys aminopeptidase (AMPTASEGC)
   Gly-Cys + H2O -> L-cysteine + Glycine  (cytosol)
   Genes: (g.1703.peg.3272 or g.1703.peg.2083 or g.1703.peg.2800) or g.1703.peg.1286 or (g.1703.peg.3758 or g.1703.peg.3405 or g.1703.peg.3071 or g.1703.peg.3651) or (g.1703.peg.469 or g.1703.peg.357) or (g.1703.peg.2847 or g.1703.peg.2545) or g.1703.peg.4235 or (g.1703.peg.2545 or g.1703.peg.2847)